AGORA2 Pantoea agglomerans 299R: genome-scale metabolic model of Pantoea agglomerans 299R (version 2.01)
AGORA2 reconstructs the metabolism of human-associated microbes: drafts from KBase/ModelSEED refined with the DEMETER pipeline (Heinken et al. 2023, PMID 36658342).

The model has 1695 reactions, 1427 metabolites and 770 genes. Metabolites by compartment: cytoplasm 1081, extracellular 173, periplasm 173.
Reactions are grouped by the subsystem they have in other AGORA2 strains.

Subsystems (reactions, genes):
- Transport, periplasmatic: 381, 0
- Glycerophospholipid metabolism: 189, 27
- Exchange/demand reaction: 185, 96
- Fatty acid synthesis: 119, 13
- Nucleotide interconversion: 67, 44
- Glycolysis/gluconeogenesis: 35, 41
- Cell wall biosynthesis: 32, 18
- Lipopolysaccharide biosynthesis: 30, 21
- Arginine and proline metabolism: 29, 37
- Pentose phosphate pathway: 29, 34
- Citric acid cycle: 24, 20
- Pyruvate metabolism: 24, 32
- Methionine and cysteine metabolism: 23, 21
- Glycine, serine, alanine, and threonine metabolism: 21, 26
- Pyrimidine synthesis: 21, 19
- Valine, leucine, and isoleucine metabolism: 20, 19
- Respiration: 20, 5
- Folate metabolism: 19, 13
- Starch and sucrose metabolism: 19, 15
- Peptide metabolism: 18, 5
- Terpenoid backbone biosynthesis: 18, 10
- Ubiquinone and other terpenoid-quinone biosynthesis: 16, 6
- NAD metabolism: 16, 12
- Histidine metabolism: 16, 16
- Vitamin B6 metabolism: 13, 10
- Purine catabolism: 13, 15
- Aminosugar metabolism: 13, 11
- Purine synthesis: 13, 12
- Phenylalanine metabolism: 13, 17
- Pentose and glucuronate interconversions: 12, 10
- Vitamin B2 metabolism: 12, 11
- Glyoxylate and dicarboxylate metabolism: 12, 15
- Vitamin B12 metabolism: 11, 5
- Thiamine metabolism: 11, 10
- Pyrimidine catabolism: 11, 7
- Fructose and mannose metabolism: 11, 13
- Galactose metabolism: 10, 12
- Inositol phosphate metabolism: 9, 12
- Butanoate metabolism: 9, 10
- Glutamate metabolism: 9, 9
- Tryptophan metabolism: 9, 8
- CoA synthesis: 9, 8
- Alanine and aspartate metabolism: 9, 19
- Glutathione metabolism: 8, 13
- Fatty acid oxidation: 8, 7
- Lysine metabolism: 8, 7
- Urea cycle: 7, 8
- Biotin metabolism: 7, 9
- Heme synthesis: 7, 7
- Sulfur metabolism: 7, 10
- Ascorbate and aldarate metabolism: 6, 4
- Propanoate metabolism: 5, 6
- Unassigned: 5, 4
- Tyrosine metabolism: 4, 15
- Nucleotide salvage pathway: 4, 4
- Cholesterol metabolism: 4, 4
- Drug metabolism: 4, 2
- Benzoate degradation: 3, 3
- Beta-alanine metabolism: 3, 2
- Naphthalene degradation: 3, 1
- Others: 3, 7
- ROS detoxification: 3, 6
- Polycyclic aromatic hydrocarbon degradation: 2, 1
- Nucleotide sugar metabolism: 2, 3
- tRNA Charging: 2, 2
- Nitrogen metabolism: 2, 1
- Carbon fixation pathways in prokaryotes: 1, 2
- Tetrahydrobiopterin metabolism: 1, 1
- Miscellaneous: 1, 3
- Biosynthesis of siderophore group nonribosomal peptides: 1, 2
- Squalene and cholesterol synthesis: 1, 1
- Oxidative phosphorylation: 1, 1
- Lipoate metabolism: 1, 2
- Reactions with no subsystem: 1, 0